Mus musculus (SchroederLabWSU/ecMMU1868-TPS): Transport, lysosomal (part 3 of 3)
Organism: Mus musculus
335 reactions and 26 genes.

179. V-Type ATPase, H+ Transporting, Lysosomal (ATPasel_1_EXP_94)
   Adenosine Triphosphate [cytoplasm] + Water [cytoplasm] -> Adenosine Diphosphate [cytoplasm] + Proton [lysosome] + Orthophosphate [cytoplasm]
   Genes: Atp6v1d and Atp6v1h and Atp6v1f and Atp6v1g3 and Atp6v1e2 and Atp6v1c1 and Atp6v1a and Atp6v1b2

180. V-Type ATPase, H+ Transporting, Lysosomal (ATPasel_1_EXP_95)
   Adenosine Triphosphate [cytoplasm] + Water [cytoplasm] -> Adenosine Diphosphate [cytoplasm] + Proton [lysosome] + Orthophosphate [cytoplasm]
   Genes: Atp6v1d and Atp6v1f and Atp6v1e1 and Atp6v1b1 and Atp6v1a and Atp6v1h and Atp6v1g1 and Atp6v1c1

181. V-Type ATPase, H+ Transporting, Lysosomal (ATPasel_1_EXP_96)
   Adenosine Triphosphate [cytoplasm] + Water [cytoplasm] -> Adenosine Diphosphate [cytoplasm] + Proton [lysosome] + Orthophosphate [cytoplasm]
   Genes: Atp6v1d and Atp6v1f and Atp6v1g2 and Atp6v1c2 and Atp6v1b1 and Atp6v1e2 and Atp6v1h and Atp6v1a

182. V-Type ATPase, H+ Transporting, Lysosomal (ATPasel_1_EXP_97)
   Adenosine Triphosphate [cytoplasm] + Water [cytoplasm] -> Adenosine Diphosphate [cytoplasm] + Proton [lysosome] + Orthophosphate [cytoplasm]
   Genes: Atp6v1d and Atp6v1f and Atp6v1h and Atp6v1e1 and Atp6v1c1 and Atp6v1a and Atp6v1g3 and Atp6v1b2

183. V-Type ATPase, H+ Transporting, Lysosomal (ATPasel_1_EXP_98)
   Adenosine Triphosphate [cytoplasm] + Water [cytoplasm] -> Adenosine Diphosphate [cytoplasm] + Proton [lysosome] + Orthophosphate [cytoplasm]
   Genes: Atp6v1d and Atp6v1f and Atp6v1c2 and Atp6v1g2 and Atp6v1e2 and Atp6v1h and Atp6v1a and Atp6v1b2

184. V-Type ATPase, H+ Transporting, Lysosomal (ATPasel_1_EXP_99)
   Adenosine Triphosphate [cytoplasm] + Water [cytoplasm] -> Adenosine Diphosphate [cytoplasm] + Proton [lysosome] + Orthophosphate [cytoplasm]
   Genes: Atp6v1d and Atp6v1f and Atp6v1g2 and Atp6v1b1 and Atp6v1e2 and Atp6v1h and Atp6v1a and Atp6v1c1

185. CoA transport in lysosome via diffusion (COAtl)
   Coenzyme A [cytoplasm] -> Coenzyme A [lysosome]
   MetaNetX MNXR96815

186. CoA transport in lysosome via diffusion (reversible) (COAtl_REV)
   Coenzyme A [lysosome] -> Coenzyme A [cytoplasm]
   MetaNetX MNXR96815

187. Chondroitin sulfate A transport, extracellular to lysosome (CSPG_Atly)
   Chondroitin Sulfate A (GalNac4S-Glca) Proteoglycan [extracellular] -> Chondroitin Sulfate A (GalNac4S-Glca) Proteoglycan [lysosome]
   MetaNetX MNXR96930

188. Chondroitin sulfate B transport, extracellular to lysosome (CSPG_Btly)
   Chondroitin Sulfate B / Dermatan Sulfate (Idoa2S-GalNac4S) Proteoglycan [extracellular] -> Chondroitin Sulfate B / Dermatan Sulfate (Idoa2S-GalNac4S) Proteoglycan [lysosome]
   MetaNetX MNXR96931

189. Chondroitin sulfate C transport, extracellular to lysosome (CSPG_Ctly)
   Chondroitin Sulfate C (GalNac6S-Glca) Proteoglycan [extracellular] -> Chondroitin Sulfate C (GalNac6S-Glca) Proteoglycan [lysosome]
   MetaNetX MNXR96932

190. Chondroitin sulfate D transport, extracellular to lysosome (CSPG_Dtly)
   Chondroitin Sulfate D (GlcNac6S-Glca2S) Proteoglycan [extracellular] -> Chondroitin Sulfate D (GlcNac6S-Glca2S) Proteoglycan [lysosome]
   MetaNetX MNXR96933

191. Chondroitin sulfate E transport, extracellular to lysosome (CSPG_Etly)
   Chondroitin Sulfate E (GalNac4,6Dis-Glca) Proteoglycan [extracellular] -> Chondroitin Sulfate E (GalNac4,6Dis-Glca) Proteoglycan [lysosome]
   MetaNetX MNXR96934

192. L-fucose efflux from lysosome (FUCtly)
   L-Fucose [lysosome] -> L-Fucose [cytoplasm]
   MetaNetX MNXR99704

193. Galactose efflux from lysosome (GALtly)
   D-Galactose [lysosome] -> D-Galactose [cytoplasm]
   Rhea 34915, 34916; MetaNetX MNXR100025

194. Transport of Gd3, Lysosomal (GD3tlc)
   Gd3 [lysosome] -> Gd3 [cytoplasm]

195. Glucose efflux from lysosome (GLCtly)
   D-Glucose [lysosome] -> D-Glucose [cytoplasm]
   MetaNetX MNXR100188

196. Glutamate transport, lysosomal (GLUt7l)
   L-Glutamate [lysosome] -> L-Glutamate [cytoplasm]
   MetaNetX MNXR100301

197. Hydrogen peroxide lysosomal transport via diffusion (H2O2tly)
   Hydrogen Peroxide [cytoplasm] -> Hydrogen Peroxide [lysosome]
   MetaNetX MNXR98640

198. Hydrogen peroxide lysosomal transport via diffusion (reversible) (H2O2tly_REV)
   Hydrogen Peroxide [lysosome] -> Hydrogen Peroxide [cytoplasm]
   MetaNetX MNXR98640

199. H2O transport, lysosomal (H2Otly)
   Water [cytoplasm] -> Water [lysosome]
   Rhea 29667, 29668; MetaNetX MNXR98641

200. H2O transport, lysosomal (reversible) (H2Otly_REV)
   Water [lysosome] -> Water [cytoplasm]
   Rhea 29667, 29668; MetaNetX MNXR98641

201. Hyaluronan transport, extracellular to lysosome (HAtly), EC 3.2.1.35
   Hyaluronan [extracellular] -> Hyaluronan [lysosome]
   MetaNetX MNXR100564

202. HMR 7711 (HMR_7711)
   Adenosine Monophosphate [cytoplasm] -> Adenosine Monophosphate [lysosome]

203. HMR 7711 (reversible) (HMR_7711_REV)
   Adenosine Monophosphate [lysosome] -> Adenosine Monophosphate [cytoplasm]

204. Heparan sulfate transport, extracellular to lysosome (HSPGtly)
   Heparan Sulfate Proteoglycan [extracellular] -> Heparan Sulfate Proteoglycan [lysosome]
   MetaNetX MNXR100739

205. Keratan sulfate II (core 2) transport, extracellular to lysosome (KSII_CORE2tly)
   Keratan Sulfate Ii (Core 2-Linked) [extracellular] -> Keratan Sulfate Ii (Core 2-Linked) [lysosome]
   MetaNetX MNXR100943

206. Keratan sulfate II (core 4) transport, extracellular to lysosome (KSII_CORE4tly)
   Keratan Sulfate Ii (Core 4-Linked) [extracellular] -> Keratan Sulfate Ii (Core 4-Linked) [lysosome]
   MetaNetX MNXR100944

207. Keratan sulfate I transport, extracellular to lysosome (KSItly)
   Keratan Sulfate I [extracellular] -> Keratan Sulfate I [lysosome]
   MetaNetX MNXR100945

208. Mannose efflux from lysosome (MANtly)
   D-Mannose [lysosome] -> D-Mannose [cytoplasm]
   MetaNetX MNXR101402

209. N2m2nmasn transport, extracellular to lysosome (N2M2NMASNtly)
   N-Acetyl-Beta-D-Glucosaminyl-1,2-Alpha-D-Mannosyl-1,3-(N-Acetyl-Beta-D-Glucosaminyl-1,2-Alpha-D-Mannosyl-1,6)-(N-Acetyl-Beta-D-Glucosaminyl-1,4)-Beta-D-Mannosyl-1,4-N-Acetyl-Beta-D-Glucosaminyl-R [extracellular] -> N-Acetyl-Beta-D-Glucosaminyl-1,2-Alpha-D-Mannosyl-1,3-(N-Acetyl-Beta-D-Glucosaminyl-1,2-Alpha-D-Mannosyl-1,6)-(N-Acetyl-Beta-D-Glucosaminyl-1,4)-Beta-D-Mannosyl-1,4-N-Acetyl-Beta-D-Glucosaminyl-R [lysosome]
   MetaNetX MNXR101795

210. S2l2fn2m2masn transport, extracellular to lysosome (S2L2FN2M2MASNtly)
   Pa6 [extracellular] -> Pa6 [lysosome]
   MetaNetX MNXR104153

211. S2l2n2m2masn transport, extracellular to lysosome (S2L2N2M2MASNtly)
   De-Fuc Form Of Pa6 [extracellular] -> De-Fuc Form Of Pa6 [lysosome]
   MetaNetX MNXR104154

212. Trihexosyl Ceramide Transport, Lysosomal (THCRMtl)
   Trihexosyl Ceramide [cytoplasm] -> Trihexosyl Ceramide [lysosome]

213. Xylose efflux from lysosome (XYLtly)
   Aldehydo-D-Xylose [lysosome] -> Aldehydo-D-Xylose [cytoplasm]
   MetaNetX MNXR105270

214. Vesicular transport (r1052)
   Cholesterol [lysosome] -> Cholesterol [cytoplasm]
   Rhea 39747, 39748; MetaNetX MNXR96700

215. Facilitated diffusion (r1150)
   Orthophosphate [lysosome] -> Orthophosphate [cytoplasm]
   Rhea 32823, 32824; MetaNetX MNXR102871

216. Vesicular transport (r1299)
   Gamma-Linolenate [cytoplasm] -> Gamma-Linolenate [lysosome]
   MetaNetX MNXR101114

217. Vesicular transport (r1298)
   Gamma-Linolenate [lysosome] -> Gamma-Linolenate [endoplasmic_reticulum]
   MetaNetX MNXR101114

218. Vesicular transport (r1304)
   Hexadecenoate (N-C16:1) [cytoplasm] -> Hexadecenoate (N-C16:1) [lysosome]
   MetaNetX MNXR99102

219. Vesicular transport (r1365)
   Alpha-Linolenate [cytoplasm] -> Alpha-Linolenate [lysosome]
   MetaNetX MNXR101110

220. Vesicular transport (r1364)
   Alpha-Linolenate [lysosome] -> Alpha-Linolenate [endoplasmic_reticulum]
   MetaNetX MNXR101110

221. Vesicular transport (r1368)
   Dihomo-Gamma-Linolenate [cytoplasm] -> Dihomo-Gamma-Linolenate [lysosome]
   MetaNetX MNXR97504

222. Vesicular transport (r1367)
   Dihomo-Gamma-Linolenate [lysosome] -> Dihomo-Gamma-Linolenate [endoplasmic_reticulum]
   MetaNetX MNXR97504

223. 10-Formyltetrahydrofolate lysosomal transport via diffusion (10FTHFtl)
   10-Formyltetrahydrofolate [cytoplasm] -> 10-Formyltetrahydrofolate [lysosome]
   MetaNetX MNXR94672

224. 10-Formyltetrahydrofolate lysosomal transport via diffusion (reversible) (10FTHFtl_REV)
   10-Formyltetrahydrofolate [lysosome] -> 10-Formyltetrahydrofolate [cytoplasm]
   MetaNetX MNXR94672

225. 4-aminobutyrate reversible transport in via proton symport (lysosome) (ABUTt2rL)
   4-Aminobutanoate [lysosome] + Proton [lysosome] -> 4-Aminobutanoate [cytoplasm] + Proton [cytoplasm]
   Genes: Slc36a1
   Rhea 28915, 28916; MetaNetX MNXR94994

226. 4-aminobutyrate reversible transport in via proton symport (lysosome) (reversible) (ABUTt2rL_REV)
   4-Aminobutanoate [cytoplasm] + Proton [cytoplasm] -> 4-Aminobutanoate [lysosome] + Proton [lysosome]
   Genes: Slc36a1
   Rhea 28915, 28916; MetaNetX MNXR94994

227. Acgagbside hs intracellular transport (ACGAGBSIDEtl)
   Alpha-GalNac-Globoside [cytoplasm] -> Alpha-GalNac-Globoside [lysosome]
   MetaNetX MNXR95231

228. Acgagbside hs intracellular transport (reversible) (ACGAGBSIDEtl_REV)
   Alpha-GalNac-Globoside [lysosome] -> Alpha-GalNac-Globoside [cytoplasm]
   MetaNetX MNXR95231

229. Acgbgbside hs intracellular transport (ACGBGBSIDEtl)
   Beta-GalNac-Globoside [cytoplasm] -> Beta-GalNac-Globoside [lysosome]
   MetaNetX MNXR95254

230. Acgbgbside hs intracellular transport (reversible) (ACGBGBSIDEtl_REV)
   Beta-GalNac-Globoside [lysosome] -> Beta-GalNac-Globoside [cytoplasm]
   MetaNetX MNXR95254

231. N-acetylneuraminate transport into lysososme (ACNAMlt)
   N-Acetylneuraminate [cytoplasm] + Proton [cytoplasm] -> N-Acetylneuraminate [lysosome] + Proton [lysosome]
   Genes: Slc17a5
   Rhea 28987, 28988; MetaNetX MNXR95291

232. N-acetylneuraminate transport into lysososme (reversible) (ACNAMlt_REV)
   N-Acetylneuraminate [lysosome] + Proton [lysosome] -> N-Acetylneuraminate [cytoplasm] + Proton [cytoplasm]
   Genes: Slc17a5
   Rhea 28987, 28988; MetaNetX MNXR95291

233. Adenosine facilated transport from lysosome (ADNtl)
   Adenosine [lysosome] -> Adenosine [cytoplasm]
   Genes: Slc29a3
   MetaNetX MNXR95460

234. Adenosine facilated transport from lysosome (reversible) (ADNtl_REV)
   Adenosine [cytoplasm] -> Adenosine [lysosome]
   Genes: Slc29a3
   MetaNetX MNXR95460

235. Choline phosphate intracellular transport (CHOLPtl)
   Choline Phosphate [cytoplasm] -> Choline Phosphate [lysosome]
   MetaNetX MNXR96703

236. Choline phosphate intracellular transport (reversible) (CHOLPtl_REV)
   Choline Phosphate [lysosome] -> Choline Phosphate [cytoplasm]
   MetaNetX MNXR96703

237. Intracellular Transport of Cervonic Acid, C22:6 N-3 (CRVNCtl)
   Cervonic Acid, C22:6 N-3 [lysosome] -> Cervonic Acid, C22:6 N-3 [cytoplasm]

238. Intracellular Transport of Cervonic Acid, C22:6 N-3 (reversible) (CRVNCtl_REV)
   Cervonic Acid, C22:6 N-3 [cytoplasm] -> Cervonic Acid, C22:6 N-3 [lysosome]

239. Cytidine facilated transport from lysosome (CYTDtl)
   Cytidine [lysosome] -> Cytidine [cytoplasm]
   Genes: Slc29a3
   MetaNetX MNXR97043

240. Cytidine facilated transport from lysosome (reversible) (CYTDtl_REV)
   Cytidine [cytoplasm] -> Cytidine [lysosome]
   Genes: Slc29a3
   MetaNetX MNXR97043

241. Dihydrofolate reversible lysosomal transport (DHFtl)
   7,8-Dihydrofolate [cytoplasm] -> 7,8-Dihydrofolate [lysosome]
   MetaNetX MNXR97404

242. Dihydrofolate reversible lysosomal transport (reversible) (DHFtl_REV)
   7,8-Dihydrofolate [lysosome] -> 7,8-Dihydrofolate [cytoplasm]
   MetaNetX MNXR97404

243. Digalside hs intracellular transport (DIGALSIDEtl)
   Digalactosylceramide [cytoplasm] -> Digalactosylceramide [lysosome]
   MetaNetX MNXR97461

244. Digalside hs intracellular transport (reversible) (DIGALSIDEtl_REV)
   Digalactosylceramide [lysosome] -> Digalactosylceramide [cytoplasm]
   MetaNetX MNXR97461

245. Dephospho-CoA transport from lysosome via diffusion (DPCOAtl)
   Dephospho Coenzyme A [lysosome] -> Dephospho Coenzyme A [cytoplasm]
   MetaNetX MNXR97764

246. Dephospho-CoA transport from lysosome via diffusion (reversible) (DPCOAtl_REV)
   Dephospho Coenzyme A [cytoplasm] -> Dephospho Coenzyme A [lysosome]
   MetaNetX MNXR97764

247. Formaldehyde transport via diffusion (lysosomall) (FALDtly)
   Formaldehyde [lysosome] -> Formaldehyde [cytoplasm]
   MetaNetX MNXR99238

248. Formaldehyde transport via diffusion (lysosomall) (reversible) (FALDtly_REV)
   Formaldehyde [cytoplasm] -> Formaldehyde [lysosome]
   MetaNetX MNXR99238

249. Galgluside hs intracellular transport (GALGLUSIDEtl)
   Galactosyl Glucosyl Ceramide [cytoplasm] -> Galactosyl Glucosyl Ceramide [lysosome]
   MetaNetX MNXR99974

250. Galgluside hs intracellular transport (reversible) (GALGLUSIDEtl_REV)
   Galactosyl Glucosyl Ceramide [lysosome] -> Galactosyl Glucosyl Ceramide [cytoplasm]
   MetaNetX MNXR99974

251. Galactocerebroside intracellular transport (GALSIDEtl)
   D-Galactosyl-N-Acylsphingosine [cytoplasm] -> D-Galactosyl-N-Acylsphingosine [lysosome]
   MetaNetX MNXR100012

252. Galactocerebroside intracellular transport (reversible) (GALSIDEtl_REV)
   D-Galactosyl-N-Acylsphingosine [lysosome] -> D-Galactosyl-N-Acylsphingosine [cytoplasm]
   MetaNetX MNXR100012

253. Globoside intracellular transport (GBSIDEtl)
   Globoside [cytoplasm] -> Globoside [lysosome]
   MetaNetX MNXR100058

254. Globoside intracellular transport (reversible) (GBSIDEtl_REV)
   Globoside [lysosome] -> Globoside [cytoplasm]
   MetaNetX MNXR100058

255. Transport of Gd1B (GD1Btl)
   Gd1B [cytoplasm] -> Gd1B [lysosome]

256. Transport of Gd1B (reversible) (GD1Btl_REV)
   Gd1B [lysosome] -> Gd1B [cytoplasm]

257. Glucuronate transport into lysososme (GLCURtly)
   D-Glucuronate [cytoplasm] + Proton [cytoplasm] -> D-Glucuronate [lysosome] + Proton [lysosome]
   Genes: Slc17a5
   Rhea 28955, 28956; MetaNetX MNXR100234

258. Glucuronate transport into lysososme (reversible) (GLCURtly_REV)
   D-Glucuronate [lysosome] + Proton [lysosome] -> D-Glucuronate [cytoplasm] + Proton [cytoplasm]
   Genes: Slc17a5
   Rhea 28955, 28956; MetaNetX MNXR100234

259. Guanosine facilated transport from lysosome (GSNtl)
   Guanosine [lysosome] -> Guanosine [cytoplasm]
   Genes: Slc29a3
   MetaNetX MNXR100433

260. Guanosine facilated transport from lysosome (reversible) (GSNtl_REV)
   Guanosine [cytoplasm] -> Guanosine [lysosome]
   Genes: Slc29a3
   MetaNetX MNXR100433

261. HMR 0769 (HMR_0769)
   D-Glucosyl-N-Acylsphingosine [cytoplasm] -> D-Glucosyl-N-Acylsphingosine [lysosome]

262. HMR 0769 (reversible) (HMR_0769_REV)
   D-Glucosyl-N-Acylsphingosine [lysosome] -> D-Glucosyl-N-Acylsphingosine [cytoplasm]

263. HMR 0831 (HMR_0831)
   Ganglioside Gm1 [cytoplasm] -> Ganglioside Gm1 [lysosome]

264. HMR 0831 (reversible) (HMR_0831_REV)
   Ganglioside Gm1 [lysosome] -> Ganglioside Gm1 [cytoplasm]

265. HMR 0913 (HMR_0913)
   Psychosine [cytoplasm] -> Psychosine [lysosome]

266. HMR 0913 (reversible) (HMR_0913_REV)
   Psychosine [lysosome] -> Psychosine [cytoplasm]

267. HMR 2087 (HMR_2087)
   4-Hydroxyestradiol [cytoplasm] -> 4-Hydroxyestradiol [lysosome]

268. HMR 2087 (reversible) (HMR_2087_REV)
   4-Hydroxyestradiol [lysosome] -> 4-Hydroxyestradiol [cytoplasm]

269. HMR 2090 (HMR_2090)
   17Beta-Estradiol-3,4-Semiquinone [cytoplasm] -> 17Beta-Estradiol-3,4-Semiquinone [lysosome]

270. HMR 2090 (reversible) (HMR_2090_REV)
   17Beta-Estradiol-3,4-Semiquinone [lysosome] -> 17Beta-Estradiol-3,4-Semiquinone [cytoplasm]

271. HMR 5249 (HMR_5249)
   Sphingomyelin [lysosome] -> Sphingomyelin [endoplasmic_reticulum]

272. HMR 7198 (HMR_7198)
   Protein-Linked Serine Residue (Glycosaminoglycan Attachment Site) [lysosome] -> Protein-Linked Serine Residue (Glycosaminoglycan Attachment Site) [endoplasmic_reticulum]

273. HMR 7198 (reversible) (HMR_7198_REV)
   Protein-Linked Serine Residue (Glycosaminoglycan Attachment Site) [endoplasmic_reticulum] -> Protein-Linked Serine Residue (Glycosaminoglycan Attachment Site) [lysosome]

274. HMR 7199 (reversible) (HMR_7199_REV)
   Protein-Linked Serine Residue (Glycosaminoglycan Attachment Site) [lysosome] -> Protein-Linked Serine Residue (Glycosaminoglycan Attachment Site) [cytoplasm]

275. HMR 7199 (HMR_7199)
   Protein-Linked Serine Residue (Glycosaminoglycan Attachment Site) [cytoplasm] -> Protein-Linked Serine Residue (Glycosaminoglycan Attachment Site) [lysosome]

276. HMR 7715 (HMR_7715)
   Uridine-5'-Monophosphate [cytoplasm] -> Uridine-5'-Monophosphate [lysosome]

277. HMR 7715 (reversible) (HMR_7715_REV)
   Uridine-5'-Monophosphate [lysosome] -> Uridine-5'-Monophosphate [cytoplasm]

278. HMR 7720 (HMR_7720)
   Cytidine 5'-Monophosphate [cytoplasm] -> Cytidine 5'-Monophosphate [lysosome]

279. HMR 7720 (reversible) (HMR_7720_REV)
   Cytidine 5'-Monophosphate [lysosome] -> Cytidine 5'-Monophosphate [cytoplasm]

280. HMR 7724 (HMR_7724)
   Deoxythymidine-5'-Phosphate [cytoplasm] -> Deoxythymidine-5'-Phosphate [lysosome]

281. HMR 7724 (reversible) (HMR_7724_REV)
   Deoxythymidine-5'-Phosphate [lysosome] -> Deoxythymidine-5'-Phosphate [cytoplasm]

282. HMR 7727 (HMR_7727)
   Guanosine-5'-Monophosphate [cytoplasm] -> Guanosine-5'-Monophosphate [lysosome]

283. HMR 7727 (reversible) (HMR_7727_REV)
   Guanosine-5'-Monophosphate [lysosome] -> Guanosine-5'-Monophosphate [cytoplasm]

284. HMR 8588 (HMR_8588)
   Maltose [cytoplasm] -> Maltose [lysosome]

285. HMR 8588 (reversible) (HMR_8588_REV)
   Maltose [lysosome] -> Maltose [cytoplasm]

286. HMR 8590 (HMR_8590)
   Maltotriose [cytoplasm] -> Maltotriose [lysosome]

287. HMR 8590 (reversible) (HMR_8590_REV)
   Maltotriose [lysosome] -> Maltotriose [cytoplasm]

288. Iduronate transport into lysososme (IDOURtly)
   Proton [cytoplasm] + L-Iduronate [cytoplasm] -> Proton [lysosome] + L-Iduronate [lysosome]
   Genes: Slc17a5
   MetaNetX MNXR100806

289. Iduronate transport into lysososme (reversible) (IDOURtly_REV)
   Proton [lysosome] + L-Iduronate [lysosome] -> Proton [cytoplasm] + L-Iduronate [cytoplasm]
   Genes: Slc17a5
   MetaNetX MNXR100806

290. Methanol transporter, lysosome (MEOHtly)
   Methanol [cytoplasm] -> Methanol [lysosome]
   Rhea 34871, 34872; MetaNetX MNXR101464

291. Methanol transporter, lysosome (reversible) (MEOHtly_REV)
   Methanol [lysosome] -> Methanol [cytoplasm]
   Rhea 34871, 34872; MetaNetX MNXR101464

292. Nitrite transport in via proton symport, reversible (NO2t2r)
   Proton [extracellular] + Nitrite [extracellular] -> Proton [cytoplasm] + Nitrite [cytoplasm]
   MetaNetX MNXR101984

293. Nitrite transport in via proton symport, reversible (reversible) (NO2t2r_REV)
   Proton [cytoplasm] + Nitrite [cytoplasm] -> Proton [extracellular] + Nitrite [extracellular]
   MetaNetX MNXR101984

294. Fatty acid intracellular transport (Rtotaltl)
   0.0001 Total fatty acid [cytoplasm] -> 0.0001 Total fatty acid [lysosome]
   Rhea 38879, 38880; MetaNetX MNXR127302

295. Fatty acid intracellular transport (reversible) (Rtotaltl_REV)
   0.0001 Total fatty acid [lysosome] -> 0.0001 Total fatty acid [cytoplasm]
   Rhea 38879, 38880; MetaNetX MNXR127302

296. Sgalside hs intracellular transport (SGALSIDEtl)
   Sulfatide Galactocerebroside [cytoplasm] -> Sulfatide Galactocerebroside [lysosome]
   MetaNetX MNXR104359

297. Sgalside hs intracellular transport (reversible) (SGALSIDEtl_REV)
   Sulfatide Galactocerebroside [lysosome] -> Sulfatide Galactocerebroside [cytoplasm]
   MetaNetX MNXR104359

298. Sulfate transport (lysosome) (SO4tl)
   Sulfate [lysosome] -> Sulfate [cytoplasm]
   Rhea 34983, 34984; MetaNetX MNXR104469

299. Sulfate transport (lysosome) (reversible) (SO4tl_REV)
   Sulfate [cytoplasm] -> Sulfate [lysosome]
   Rhea 34983, 34984; MetaNetX MNXR104469

300. Sphingosine intracellular transport (SPHINGStl)
   Sphingosine [cytoplasm] -> Sphingosine [lysosome]
   MetaNetX MNXR104484

301. Sphingosine intracellular transport (reversible) (SPHINGStl_REV)
   Sphingosine [lysosome] -> Sphingosine [cytoplasm]
   MetaNetX MNXR104484

302. Sphingomyelin intracellular transport (SPHMYLNtl)
   Sphingomyelin [cytoplasm] -> Sphingomyelin [lysosome]
   MetaNetX MNXR104488

303. Sphingomyelin intracellular transport (reversible) (SPHMYLNtl_REV)
   Sphingomyelin [lysosome] -> Sphingomyelin [cytoplasm]
   MetaNetX MNXR104488

304. 5,6,7,8-Tetrahydrofolate transport, diffusion, lysosomal (THFtl)
   5,6,7,8-Tetrahydrofolate [cytoplasm] -> 5,6,7,8-Tetrahydrofolate [lysosome]
   MetaNetX MNXR104812

305. 5,6,7,8-Tetrahydrofolate transport, diffusion, lysosomal (reversible) (THFtl_REV)
   5,6,7,8-Tetrahydrofolate [lysosome] -> 5,6,7,8-Tetrahydrofolate [cytoplasm]
   MetaNetX MNXR104812

306. Thymidine facilated transport from lysosome (THYMDtl)
   Thymidine [lysosome] -> Thymidine [cytoplasm]
   Genes: Slc29a3
   MetaNetX MNXR104821

307. Thymidine facilated transport from lysosome (reversible) (THYMDtl_REV)
   Thymidine [cytoplasm] -> Thymidine [lysosome]
   Genes: Slc29a3
   MetaNetX MNXR104821

308. Intracellular Transport of Timnodonic Acid (TMNDNCtl)
   Timnodonic Acid C20:5, N-3 [lysosome] -> Timnodonic Acid C20:5, N-3 [cytoplasm]

309. Intracellular Transport of Timnodonic Acid (reversible) (TMNDNCtl_REV)
   Timnodonic Acid C20:5, N-3 [cytoplasm] -> Timnodonic Acid C20:5, N-3 [lysosome]

310. Udpacgal intracellular transport (UDPACGALtl)
   Uridine-5'-Diphosphate-N-Acetyl-D-Galactosamine [cytoplasm] -> Uridine-5'-Diphosphate-N-Acetyl-D-Galactosamine [lysosome]
   MetaNetX MNXR105046

311. Udpacgal intracellular transport (reversible) (UDPACGALtl_REV)
   Uridine-5'-Diphosphate-N-Acetyl-D-Galactosamine [lysosome] -> Uridine-5'-Diphosphate-N-Acetyl-D-Galactosamine [cytoplasm]
   MetaNetX MNXR105046

312. Udp intracellular transport (UDPtl)
   Uridine Diphosphate [cytoplasm] -> Uridine Diphosphate [lysosome]
   MetaNetX MNXR105076

313. Udp intracellular transport (reversible) (UDPtl_REV)
   Uridine Diphosphate [lysosome] -> Uridine Diphosphate [cytoplasm]
   MetaNetX MNXR105076

314. Uridine facilated transport from lysosome (Uritl)
   Uridine [lysosome] -> Uridine [cytoplasm]
   Genes: Slc29a3
   MetaNetX MNXR105165

315. Uridine facilated transport from lysosome (reversible) (Uritl_REV)
   Uridine [cytoplasm] -> Uridine [lysosome]
   Genes: Slc29a3
   MetaNetX MNXR105165

316. Intracellular Transport of 1-Linoleoyl-Cholesterol, Cholesterol-Ester (18:2, Delta 9, 12) (XOLEST182tl)
   1-Linoleoyl-Cholesterol, Cholesterol-Ester (18:2, Delta 9, 12) [cytoplasm] -> 1-Linoleoyl-Cholesterol, Cholesterol-Ester (18:2, Delta 9, 12) [lysosome]

317. Intracellular Transport of 1-Linoleoyl-Cholesterol, Cholesterol-Ester (18:2, Delta 9, 12) (reversible) (XOLEST182tl_REV)
   1-Linoleoyl-Cholesterol, Cholesterol-Ester (18:2, Delta 9, 12) [lysosome] -> 1-Linoleoyl-Cholesterol, Cholesterol-Ester (18:2, Delta 9, 12) [cytoplasm]

318. Intracellular Transport of 1-Gamma-Linolenoyl-Cholesterol, Cholesterol-Ester (18:3, Delta 6, 9, 12) (XOLEST183tl)
   1-Gamma-Linolenoyl-Cholesterol, Cholesterol-Ester (18:3, Delta 6, 9, 12) [cytoplasm] -> 1-Gamma-Linolenoyl-Cholesterol, Cholesterol-Ester (18:3, Delta 6, 9, 12) [lysosome]

319. Intracellular Transport of 1-Gamma-Linolenoyl-Cholesterol, Cholesterol-Ester (18:3, Delta 6, 9, 12) (reversible) (XOLEST183tl_REV)
   1-Gamma-Linolenoyl-Cholesterol, Cholesterol-Ester (18:3, Delta 6, 9, 12) [lysosome] -> 1-Gamma-Linolenoyl-Cholesterol, Cholesterol-Ester (18:3, Delta 6, 9, 12) [cytoplasm]

320. Intracellular Transport of 1-Timnodnoyl-Cholesterol, Cholesterol-Ester (20:5, Delta 5, 8, 11, 14, 17) (XOLEST205tl)
   1-Timnodnoyl-Cholesterol, Cholesterol-Ester (20:5, Delta 5,8,11,14,17) [cytoplasm] -> 1-Timnodnoyl-Cholesterol, Cholesterol-Ester (20:5, Delta 5,8,11,14,17) [lysosome]

321. Intracellular Transport of 1-Timnodnoyl-Cholesterol, Cholesterol-Ester (20:5, Delta 5, 8, 11, 14, 17) (reversible) (XOLEST205tl_REV)
   1-Timnodnoyl-Cholesterol, Cholesterol-Ester (20:5, Delta 5,8,11,14,17) [lysosome] -> 1-Timnodnoyl-Cholesterol, Cholesterol-Ester (20:5, Delta 5,8,11,14,17) [cytoplasm]

322. Intracellular Transport of Cholesteryl Docosahexanoate, Cholesterol-Ester (22:6, Delta 4, 7, 10, 13, 16, 19) (XOLEST226tl)
   Cholesteryl Docosahexanoate, Cholesterol-Ester (22:6, Delta 4,7,10,13,16,19) [cytoplasm] -> Cholesteryl Docosahexanoate, Cholesterol-Ester (22:6, Delta 4,7,10,13,16,19) [lysosome]

323. Intracellular Transport of Cholesteryl Docosahexanoate, Cholesterol-Ester (22:6, Delta 4, 7, 10, 13, 16, 19) (reversible) (XOLEST226tl_REV)
   Cholesteryl Docosahexanoate, Cholesterol-Ester (22:6, Delta 4,7,10,13,16,19) [lysosome] -> Cholesteryl Docosahexanoate, Cholesterol-Ester (22:6, Delta 4,7,10,13,16,19) [cytoplasm]

324. Transport reaction (r0932)
   Arachidonate [lysosome] -> Arachidonate [cytoplasm]
   MetaNetX MNXR95918

325. Transport reaction (reversible) (r0932_REV)
   Arachidonate [cytoplasm] -> Arachidonate [lysosome]
   MetaNetX MNXR95918

326. Transport reaction (r0937)
   Hexadecanoate (N-C16:0) [lysosome] -> Hexadecanoate (N-C16:0) [cytoplasm]
   Rhea 45256, 45257; MetaNetX MNXR99101

327. Transport reaction (reversible) (r0937_REV)
   Hexadecanoate (N-C16:0) [cytoplasm] -> Hexadecanoate (N-C16:0) [lysosome]
   Rhea 45256, 45257; MetaNetX MNXR99101

328. Solute carrier family 27 (fatty acid transporter), member 5 TCDB:4.C.1.1.5 TCDB:4.C.1.1.8 (r0984)
   Stearidonic Acid C18:4, N-3 [lysosome] -> Stearidonic Acid C18:4, N-3 [cytoplasm]
   Genes: Slc27a5
   MetaNetX MNXR104604

329. Solute carrier family 27 (fatty acid transporter), member 5 TCDB:4.C.1.1.5 TCDB:4.C.1.1.8 (reversible) (r0984_REV)
   Stearidonic Acid C18:4, N-3 [cytoplasm] -> Stearidonic Acid C18:4, N-3 [lysosome]
   Genes: Slc27a5
   MetaNetX MNXR104604

330. Vesicular transport (r0986)
   Linoleate [lysosome] -> Linoleate [endoplasmic_reticulum]
   Rhea 45264, 45265; MetaNetX MNXR101107

331. Vesicular transport (r0987)
   Linoleate [lysosome] -> Linoleate [cytoplasm]
   Rhea 45264, 45265; MetaNetX MNXR101107

332. Vesicular transport (reversible) (r0987_REV)
   Linoleate [cytoplasm] -> Linoleate [lysosome]
   Rhea 45264, 45265; MetaNetX MNXR101107

333. Vesicular transport (r1301)
   Octadecenoate (N-C18:1) [lysosome] -> Octadecenoate (N-C18:1) [endoplasmic_reticulum]
   Rhea 33655, 33656; MetaNetX MNXR99110

334. Vesicular transport (r1302)
   Octadecenoate (N-C18:1) [lysosome] -> Octadecenoate (N-C18:1) [cytoplasm]
   Rhea 33655, 33656; MetaNetX MNXR99110

335. Vesicular transport (reversible) (r1302_REV)
   Octadecenoate (N-C18:1) [cytoplasm] -> Octadecenoate (N-C18:1) [lysosome]
   Rhea 33655, 33656; MetaNetX MNXR99110